One subsystem of AGORA2 Escherichia coli DEC2A, a genome-scale metabolic model of Escherichia coli DEC2A, version 2.01: 33 reactions and 43 genes.

reaction | equation | compartment | EC | gene rule | PMID
2-Aryl-2-methylmalonate carboxy-lyase | 2-Aryl-2-methylmalonate + proton ⇌ 2-Arylpropionate + Carbon dioxide | cytosol | - | BD68_RS09730 or WP_001283481.1 | -
alcophosphamide:NAD+ oxidoreductase | Aldophosphamide + proton + Nicotinamide adenine dinucleotide - reduced ⇌ Alcophosphamide + Nicotinamide adenine dinucleotide | cytosol | - | BD68_RS14255 or BD68_RS03945 or WP_012578983.1 or BD68_RS18130 or WP_000737368.1 or BD68_RS22030 or BD68_RS02265 or WP_000234753.1 or BD68_RS19575 or WP_000645206.1 or BD68_RS15080 or WP_001058802.1 | -
2-carboxybenzaldehyde dehydrogenase | Water + Nicotinamide adenine dinucleotide + o-Formylbenzoic acid ⇌ 2 proton + Nicotinamide adenine dinucleotide - reduced + Phthalate | cytosol | - | WP_001289165.1 or BD68_RS04735 or WP_000799949.1 | -
Cyclohexylamine:oxygen oxidoreductase (deaminating) | Cyclohexylamine + Water + O2 → Cyclohexanone + Hydrogen peroxide + Ammonium | cytosol | - | BD68_RS08785 or WP_001094401.1 | -
cis-3-Chloro-2-propene-1-ol:NAD+ oxidoreductase | cis-3-Chloro-2-propene-1-ol + Nicotinamide adenine dinucleotide ⇌ cis-3-Chloroallyl aldehyde + proton + Nicotinamide adenine dinucleotide - reduced | cytosol | - | BD68_RS03945 or WP_012578983.1 or BD68_RS14255 or BD68_RS19575 or WP_000645206.1 or BD68_RS15080 or WP_001058802.1 or WP_000737368.1 or BD68_RS18130 or BD68_RS02265 or BD68_RS22030 or WP_000234753.1 | -
Cephalosporin-C acetylhdrolase | Cephalosporin C + Water ⇌ Acetate + Deacetylcephalosporin C + proton | cytosol | - | WP_001298606.1 | -
Malonyl-CoA:3,4-dichloroaniline N-malonyltransferase | 3,4-Dichloroaniline + Malonyl-CoA ⇌ N-(3,4-Dichlorophenyl)-malonamate + Coenzyme A | cytosol | - | BD68_RS14320 or WP_000187875.1 | -
Dichloromethane chloride-lyase (chloride-hydrolysing) | Dichloromethane + Water ⇌ 2 Hydrochloric Acid + formaldehyde | cytosol | - | BD68_RS06825 or WP_000281694.1 or BD68_RS02690 | -
formaldehyde:NAD+ oxidoreductase (mycothiol-formylating) | formaldehyde + Mycothiol + Nicotinamide adenine dinucleotide ⇌ proton + Nicotinamide adenine dinucleotide - reduced + S-Formylmycothiol | cytosol | - | WP_001289165.1 or WP_000799949.1 or BD68_RS04735 | -
5,6-dihydro-5-fluorouracil amidohydrolase | 5,6-Dihydro-5-fluorouracil + Water ⇌ alpha-Fluoro-beta-ureidopropionic acid + proton | cytosol | - | BD68_RS00540 | -
5-deoxy-5-fluorocytidine aminohydrolase | 5-Deoxy-5-fluorocytidine + Water + proton ⇌ 5-Deoxy-5-fluorouridine + Ammonium | cytosol | - | BD68_RS18670 | -
N-Formimino-L-aspartate iminohydrolase | Water + N-Formimino-L-aspartate ⇌ N-Formyl-L-aspartate + Ammonium | cytosol | - | BD68_RS18735 or BD68_RS27290 | -
ATP:5-fluorodeoxyuridine 5-phosphotransferase | 5-Fluorodeoxyuridine + ATP ⇌ 5-Fluorodeoxyuridine monophosphate + ADP | cytosol | - | WP_001173653.1 | -
ATP:5-fluorouridine 5-phosphotransferase | 5-Fluorouridine + ATP ⇌ 5-Fluorouridine monophosphate + ADP | cytosol | - | BD68_RS08155 or WP_000808354.1 | -
5-fluorouridine monophosphate:diphosphate phospho-alpha-D-ribosyl-transferase | 5-Fluorouracil + proton + 5-Phospho-alpha-D-ribose 1-diphosphate ⇌ 5-Fluorouridine monophosphate + Diphosphate | cytosol | - | BD68_RS09965 or WP_000334221.1 | -
ATP:guanidinoethyyl-methyl-phosphate phosphotransferase | ATP + Guanidinoethyl methyl phosphate ⇌ ADP + proton + N-Phosphoguanidinoethyl methyl phosphate | cytosol | - | WP_001296288.1 or BD68_RS09195 | -
Trichloroethanol:NAD+ Oxidoreductase | Chloral Hydrate + proton + Nicotinamide adenine dinucleotide - reduced → Trichloroethanol + Water + Nicotinamide adenine dinucleotide | cytosol | 1.1.1.1 | BD68_RS18130 or WP_000737368.1 or BD68_RS02265 or BD68_RS22030 or WP_000234753.1 or BD68_RS19575 or BD68_RS15080 or WP_000645206.1 or WP_001058802.1 or BD68_RS14255 or BD68_RS03945 or WP_012578983.1 | -
4-Hydroxymethylsalicylaldehyde: NAD+ Oxidoreductase | 2-Hydroxy-4-hydroxymethyl-benzaldehyde + Water + Nicotinamide adenine dinucleotide ⇌ 4-Hydroxymethylsalicylate + 2 proton + Nicotinamide adenine dinucleotide - reduced | cytosol | - | BD68_RS04735 or WP_000799949.1 or WP_001289165.1 | -
1-Hydroxy-2-naphthaldehyde: NAD+ Oxidoreductase | 1-Hydroxy-2-naphthaldehyde + Water + Nicotinamide adenine dinucleotide ⇌ 1-Hydroxy-2-naphthoate + 2 proton + Nicotinamide adenine dinucleotide - reduced | cytosol | - | WP_000799949.1 or BD68_RS04735 or WP_001289165.1 | -
2-hydroxy-6-oxocyclohexane-1-carbonyl-CoA hydrolase (decyclizing) | 6-Oxo-2-hydroxycyclohexane-1-carboxyl-CoA + Water ⇌ 3-Hydroxypimelyl-CoA + proton | cytosol | - | BD68_RS10705 or BD68_RS19505 or WP_000419085.1 | -
4-hydroxy-5-phenyltetrahydro-1,3-oxazin-2-one:NAD+ oxidoreductase | 4-Hydroxy-5-phenyltetrahydro-1,3-oxazin-2-one + Nicotinamide adenine dinucleotide ⇌ 5-Phenyl-1,3-oxazinane-2,4-dione + proton + Nicotinamide adenine dinucleotide - reduced | cytosol | - | WP_000234753.1 or WP_000737368.1 or BD68_RS18130 or BD68_RS22030 or BD68_RS02265 or BD68_RS15080 or WP_000645206.1 or WP_001058802.1 or BD68_RS19575 or BD68_RS14255 or WP_012578983.1 or BD68_RS03945 | -
3-Isopropylbut-3-enoyl-CoA thioesterase | 3-Isopropylbut-3-enoyl-CoA + Water ⇌ 3-Isopropylbut-3-enoic acid + Coenzyme A + 2 proton | cytosol | - | BD68_RS10705 or BD68_RS19505 or WP_000419085.1 | -
2-Ketocyclohexane-1-carboxyl-CoA Hydrolase | 2-Oxocyclohexane-1-carbonyl-CoA + Water ⇌ 2 proton + Pimeloyl-CoA | cytosol | - | WP_000419085.1 or BD68_RS19505 or BD68_RS10705 | -
ATP:5-methyldeoxycytidine-5-phosphate phosphotransferase | ATP + Deoxy-5-methylcytidylate ⇌ 5-Methyldeoxycytidine diphosphate + ADP | cytosol | - | WP_000224573.1 | -
3-Methylsalicylaldehyde: NAD+ Oxidoreductase | Water + 2-Hydroxy-3-methylbenzaldehyde + Nicotinamide adenine dinucleotide ⇌ 3-Methylsalicylate + 2 proton + Nicotinamide adenine dinucleotide - reduced | cytosol | - | WP_001289165.1 or WP_000799949.1 or BD68_RS04735 | -
1-Naphthaldehyde: NAD+ Oxidoreductase | 1-Naphthaldehyde + Water + Nicotinamide adenine dinucleotide ⇌ alpha-Naphthoic acid + 2 proton + Nicotinamide adenine dinucleotide - reduced | cytosol | - | WP_001289165.1 or WP_000799949.1 or BD68_RS04735 | -
2-Naphthaldehyde: NAD+ Oxidoreductase | 2-Naphthaldehyde + Water + Nicotinamide adenine dinucleotide ⇌ beta-Naphthoic acid + 2 proton + Nicotinamide adenine dinucleotide - reduced | cytosol | - | BD68_RS04735 or WP_000799949.1 or WP_001289165.1 | -
Penicillin hydrolase | Water + Penicillin ⇌ proton + Penicilloic acid | cytosol | - | BD68_RS00540 | -
Penicillin G Hydrolase | Water + Penicillin G → Benzylpenicilloic acid + proton | cytosol | - | BD68_RS00540 | -
2-phenyl-1,3-propanediol monocarbamate:NAD+ oxidoreductase | 2-Phenyl-1,3-propanediol monocarbamate + Nicotinamide adenine dinucleotide ⇌ 3-Carbamoyl-2-phenylpropionaldehyde + proton + Nicotinamide adenine dinucleotide - reduced | cytosol | - | BD68_RS19575 or WP_001058802.1 or WP_000645206.1 or BD68_RS15080 or BD68_RS02265 or BD68_RS22030 or BD68_RS18130 or WP_000737368.1 or WP_000234753.1 or BD68_RS03945 or WP_012578983.1 or BD68_RS14255 | -
trans-3-Chloro-2-propene-1-ol:NAD+ oxidoreductase | Nicotinamide adenine dinucleotide + trans-3-Chloro-2-propene-1-ol ⇌ proton + Nicotinamide adenine dinucleotide - reduced + trans-3-Chloroallyl aldehyde | cytosol | - | BD68_RS14255 or WP_012578983.1 or BD68_RS03945 or WP_000234753.1 or BD68_RS22030 or BD68_RS02265 or BD68_RS18130 or WP_000737368.1 or WP_001058802.1 or WP_000645206.1 or BD68_RS15080 or BD68_RS19575 | -
6-thioinosine 5-monophosphate:NAD+ oxidoreductase | 6-Thioinosine 5-monophosphate + Water + Nicotinamide adenine dinucleotide ⇌ 6-Thioxanthine 5-monophosphate + proton + Nicotinamide adenine dinucleotide - reduced | cytosol | - | WP_001296289.1 | -
ATP:viomycin O-phosphotransferase | ATP + Viomycin ⇌ ADP + proton + O-Phosphoviomycin | cytosol | - | BD68_RS01390 or WP_000002899.1 | -

Subsystem: Xenobiotics metabolism